One subsystem of Path2Models BMID000000141482, a genome-scale metabolic model of Chlamydia trachomatis (strain L2c): 9 reactions and 10 genes.
The model assigns no subsystems; reactions are grouped by the KEGG pathway of their KEGG reaction, so a group may be only a fragment of its pathway. Arrows are two-way because the pipeline did not curate directions.

reaction | equation | compartment | EC | gene rule | PMID
alpha-D-Glucose 6-phosphate ketol-isomerase | beta-D-fructofuranose 6-phosphate(2-) <=> alpha-D-glucose 6-phosphate(2-) | intracellular | 5.3.1.9 | CTL2C_526 or MetaCyc_GJU4_399_MONOMER | -
alpha-D-Glucose 1-phosphate 1,6-phosphomutase | alpha-D-glucose 6-phosphate(2-) <=> alpha-D-glucose 1-phosphate(2-) | intracellular | 5.4.2.10, 5.4.2.2, 5.4.2.5, 5.4.2.6, 5.4.2.8 | MetaCyc_GJU4_309_MONOMER | -
ATP:alpha-D-glucose-1-phosphate adenylyltransferase | H(+) + ATP + alpha-D-glucose 1-phosphate(2-) <=> diphosphate(3-) + ADP-D-glucose | intracellular | 2.7.7.27 | CTL2C_844 or MetaCyc_GJU4_519_MONOMER | -
ADP-glucose:1,4-alpha-D-glucan 4-alpha-D-glucosyltransferase | linear maltodextrin + ADP <=> ADP-D-glucose + linear maltodextrin | intracellular | 2.4.1.21 | CTL2C_858 | -
1,4-alpha-D-Glucan:1,4-alpha-D-glucan 6-alpha-D-(1,4-alpha-D-glucano)-transferase | linear maltodextrin <=> starch | intracellular | 2.4.1.18 | CTL2C_647 | -
1,4-alpha-D-Glucan:orthophosphate alpha-D-glucosyltransferase | linear maltodextrin + alpha-D-glucose 1-phosphate(2-) <=> starch + phosphate | intracellular | 2.4.1.1 | CTL2C_787 | -
R09995 | alpha,alpha-trehalose <=> starch | intracellular | - | CTL2C_749 | -
1,4-alpha-D-Glucan:1,4-alpha-D-glucan 4-alpha-D-glycosyltransferase | maltose <=> D-glucopyranose + linear maltodextrin | intracellular | 2.4.1.25 | CTL2C_191 | -
maltose glucohydrolase | maltose + H2O <=> 2 alpha-D-glucose | intracellular | 3.2.1.20 | CTL2C_191 | -

Subsystem: Starch and sucrose metabolism